Vitamin B2 metabolism in Bacillus cereus HuB2 9
Subsystem of AGORA2 Bacillus cereus HuB2 9, a genome-scale metabolic model of Bacillus cereus HuB2 9, version 2.01. It holds 13 reactions and 16 genes.

1. 3,4-Dihydroxy-2-butanone-4-phosphate synthase, EC 4.1.99.12
   D-ribulose 5-phosphate(2-) => 3,4-dihydroxy-2-butanone 4-phosphate + Formate + proton  (cytosol)
   Genes: 1053209.3.1411_6.peg

2. riboflavin synthase, EC 2.5.1.9
   4-(1-D-Ribitylamino)-5-aminouracil + 3,4-dihydroxy-2-butanone 4-phosphate => 6,7-Dimethyl-8-(1-D-ribityl)lumazine + 2 Water + hydrogenphosphate  (cytosol)
   Genes: 1053209.3.1410_8.peg

3. riboflavin synthase, EC 2.5.1.9
   2 6,7-Dimethyl-8-(1-D-ribityl)lumazine => 4-(1-D-Ribitylamino)-5-aminouracil + Riboflavin  (cytosol)
   Genes: 1053209.3.1412_10.peg

4. Riboflavin Kinase, EC 2.7.1.26
   ATP + Riboflavin => ADP + FMN + proton  (cytosol)
   Genes: 1053209.3.1721_17_19.peg

5. FMN Adenylyltransferase, EC 2.7.7.2
   ATP + FMN + proton => Flavin adenine dinucleotide oxidized + Diphosphate  (cytosol)
   Genes: 1053209.3.1721_17_19.peg

6. diaminohydroxyphosphoribosylaminopryrimidine deaminase (25drapp), EC 3.5.4.26
   2,5-Diamino-6-(ribosylamino)-4-(3H)-pyrimidinone 5-phosphate + Water + proton => 5-Amino-6-(5-phosphoribosylamino)uracil + Ammonium  (cytosol)
   Genes: 1053209.3.1413_2_5.peg

7. 5-amino-6-(5-phosphoribosylamino)uracil reductase, EC 1.1.1.193
   5-Amino-6-(5-phosphoribosylamino)uracil + proton + Nicotinamide adenine dinucleotide phosphate - reduced => 5-Amino-6-(5-phosphoribitylamino)uracil + Nicotinamide adenine dinucleotide phosphate  (cytosol)
   Genes: 1053209.3.1413_2_5.peg

8. pyrimidine phosphatase, EC 3.1.3.-
   5-Amino-6-(5-phosphoribitylamino)uracil + Water => 4-(1-D-Ribitylamino)-5-aminouracil + hydrogenphosphate  (cytosol)

9. Ferroxidase, EC 1.16.3.1
   4 Fe2+ + 4 proton + O2 => 4 Fe3+ + 2 Water  (cytosol)
   Genes: IGI_RS17510 or IGI_RS02450

10. GTP cyclohydrolase II, EC 3.5.4.25
   GTP + 3 Water => 2,5-Diamino-6-hydroxy-4-(5-phosphoribosylamino)-pyrimidine + Formate + 2 proton + Diphosphate  (cytosol)
   Genes: 1053209.3.1411_6.peg

11. diaminohydroxyphosphoribosylaminopyrimidine deaminase, EC 3.5.4.26
   2,5-Diamino-6-hydroxy-4-(5-phosphoribosylamino)-pyrimidine + Water + proton => 5-Amino-6-(5-phosphoribosylamino)uracil + Ammonium  (cytosol)
   Genes: IGI_RS07090 and IGI_RS07090

12. GTP diphosphokinase, EC 2.7.6.5
   ATP + GTP => AMP + Guanosine 3-diphosphate 5-triphosphate + proton  (cytosol)
   Genes: IGI_RS05620 or (IGI_RS05930 or IGI_RS21285 or WP_001262805.1 or WP_001081482.1 or WP_000456209.1)

13. 5-Nucleotidase (dTMP), EC 3.1.3.35, 3.1.3.5, 3.1.3.89
   Water + NMN => hydrogenphosphate + N-Ribosylnicotinamide  (cytosol)
   Genes: IGI_RS07135 or IGI_RS11960

Genes: 1053209.3.1413_2_5.peg, 1053209.3.1411_6.peg, IGI_RS07090, IGI_RS17510, IGI_RS02450, 1053209.3.1721_17_19.peg, IGI_RS05620, IGI_RS05930, IGI_RS21285, WP_001262805.1, WP_001081482.1, WP_000456209.1, IGI_RS07135, IGI_RS11960, 1053209.3.1410_8.peg, 1053209.3.1412_10.peg